Naphthalene degradation - Paenibacillus sp. YPG26
KEGG pathway payg00626
Organism: Paenibacillus sp. YPG26 (Prokaryotes > Bacteria > Bacilli > Paenibacillus)
Genes are placed on KEGG's reference pathway by orthology. The organism may not use every step.
Only part of this genome's gene assignments is listed here.
Class: Metabolism > Xenobiotics biodegradation and metabolism

Reactions
  1-Hydroxymethylnaphthalene => 1-Naphthaldehyde. 1-Hydroxymethylnaphthalene + NAD+ <=> 1-Naphthaldehyde + NADH + H+ (R06917, EC 1.1.1.1). Catalysed by S-(hydroxymethyl)glutathione dehydrogenase / alcohol dehydrogenase: LDO05_09705; acetaldehyde dehydrogenase / alcohol dehydrogenase: adhE (LDO05_07825).
  (2-Naphthyl)methanol => 2-Naphthaldehyde. (2-Naphthyl)methanol + NAD+ <=> 2-Naphthaldehyde + NADH + H+ (R06927, EC 1.1.1.1). Catalysed by S-(hydroxymethyl)glutathione dehydrogenase / alcohol dehydrogenase: LDO05_09705; acetaldehyde dehydrogenase / alcohol dehydrogenase: adhE.
